A KEGG organism pathway
Organism: Salmonella enterica subsp. enterica serovar Newport USMARC-S3124.1 (Prokaryotes > Bacteria > Enterobacteria > Salmonella)
Derived from the reference map by orthology, which does not show that the pathway is active here.

[Genes]
SN31241_29040: Long-chain-fatty-acid--CoA ligase [K01897; EC 6.2.1.3]
SN31241_45310: NADH pyrophosphatase [K03426; EC 3.6.1.22]
SN31241_23060: Isocitrate dehydrogenase [K00031; EC 1.1.1.42]
SN31241_23930: Catalase HPII [K03781; EC 1.11.1.6]
SN31241_20580: Superoxide dismutase [K04565; EC 1.15.1.1]
SN31241_25070: Superoxide dismutase [K04565; EC 1.15.1.1]
SN31241_24980: Superoxide dismutase [K04564; EC 1.15.1.1]
SN31241_46750: Superoxide dismutase [K04564; EC 1.15.1.1]

The pathway described above: Peroxisome - Salmonella enterica subsp. enterica serovar Newport USMARC-S3124.1
KEGG pathway senn04146
Class: Cellular Processes > Transport and catabolism

Peroxisomes are essential organelles that play a key role in redox signalling and lipid homeostasis. They contribute to many crucial metabolic processes such as fatty acid oxidation, biosynthesis of ether lipids and free radical detoxification. The biogenesis of peroxisomes starts with the early peroxins PEX3, PEX16 and PEX19 and proceeds via several steps. The import of membrane proteins into peroxisomes needs PEX19 for recognition, targeting and insertion via docking at PEX3. Matrix proteins in the cytosol are recognized by peroxisomal targeting signals (PTS) and transported to the docking complex at the peroxisomal membrane. Peroxisomes' deficiencies lead to severe and often fatal inherited peroxisomal disorders (PD). PDs are usually classified in two groups. The first group is disorders of peroxisome biogenesis which include Zellweger syndrome, and the second group is single peroxisomal enzyme deficiencies.
